One subsystem of AGORA2 Salmonella enterica subsp enterica serovar Agona str 46 E 09, a genome-scale metabolic model of Salmonella enterica subsp enterica serovar Agona str 46 E 09, version 2.01: 8 reactions and 8 genes.

reaction | equation | compartment | EC | gene rule | PMID
alpha-L-fucoside fucohydrolase | alpha-L-Fucoside + H2O ⇌ L-fucose + alcohol | cytosol | - | WP_000024783.1 | -
CMP-N-acetylneuraminate:alpha-N-acetylneuraminyl-2,3-beta-D-galactoside alpha-2,8-N-acetylneuraminyltransferase | CMP-N-acetyl-beta-neuraminate(2-) + alpha-N-acetylneuraminosyl-(2->3)-beta-D-galactosyl-(1->4)-beta-D-glucosylceramide(1-) ⇌ CMP + GD3 + H+ | cytosol | - | SA46_RS22660 or WP_000348074.1 | -
CMP-N-acetylneuraminate:alpha-N-acetylneuraminyl-2,3-beta-D-galactoside alpha-2,8-N-acetylneuraminyltransferase | alpha-N-Acetylneuraminyl-2,3-beta-D-galactosyl-R + CMP-N-acetyl-beta-neuraminate(2-) ⇌ alpha-N-Acetylneuraminyl-2,8-alpha-N-acetylneuraminyl-2,3-beta-D- galactosyl-R + CMP + H+ | cytosol | - | SA46_RS22660 or WP_000348074.1 | -
Acylneuraminyl hydrolase | N-acetylneuraminate + GT1b ⇌ GQ1 + H2O | cytosol | - | WP_000871527.1 | -
Acylneuraminyl hydrolase | N-acetylneuraminate + D-galactosyl-N-acylsphingosine + H+ ⇌ N-Acetylneuraminyl-Galactosylceramide + H2O | cytosol | - | WP_000871527.1 | -
beta-L-galactose-1-phosphate phosphohydrolase | D-galactopyranose 1-phosphate + H2O ⇌ L-Galactose + phosphate | cytosol | - | WP_000830109.1 | -
Dolichyl-beta-D-mannosyl-phosphate dolichylphosphohydrolase | Dolichyl phosphate D-mannose, human liver homolog + 10 H2O ⇌ dolichyl phosphate(2-) + 10 H+ + 10 D-Mannose | cytosol | - | WP_000595626.1 | -
UDP-alpha-D-galactose:D-galactosyl-(1->4)-beta-D-glucosyl-R 3-beta-galactosyltransferase | D-Galactosyl-1,4-beta-D-glucosyl-R + UDP-D-galactose(2-) ⇌ D-Galactosyl-1,3-beta-D-galactosyl-1,4-beta-D-glucosyl-R + H+ + UDP | cytosol | - | SA46_RS26535 or WP_000741214.1 | -

Subsystem: N-glycan degradation